One subsystem of Mycoplasma pulmonis UAB CTIP (ModelSEED/ProjectNotebooks), a genome-scale metabolic model of Mycoplasmopsis pulmonis UAB CTIP: 3 reactions and 3 genes.
The model file names no subsystems; reactions are grouped by the subsystem or pathway that their identifiers have in BiGG, VMH, KEGG or MetaCyc, so a group may be only a fragment of its pathway.

reaction | equation | compartment | EC | gene rule | PMID
L-ribulose-5-phosphate 4-epimerase | L-ribulose-5-phosphate ⇌ D-Xylulose5-phosphate | cytosol | 5.1.3.4 | peg_599 | -
L-ribulose-5-phosphate 3-epimerase | L-ribulose-5-phosphate ⇌ L-Xylulose 5-phosphate | cytosol | 5.-.-.-, 5.1.3.1, 5.1.3.22 | peg_598 | -
3-dehydro-L-gulonate-6-phosphate carboxy-lyase | 3-keto-L-gulonate-6-phosphate + H+ → CO2 + L-Xylulose 5-phosphate | cytosol | 4.1.1.85 | peg_597 | -

Subsystem: Pentose and glucuronate interconversions